One subsystem of AGORA2 Helicobacter pylori Hp H 3, a genome-scale metabolic model of Helicobacter pylori Hp H 3, version 2.01: 11 reactions and 6 genes.
Reactions are grouped by the subsystem they have in other AGORA2 strains.

reaction | equation | compartment | EC | gene rule | PMID
adenylsuccinate lyase | N6-(1,2-Dicarboxyethyl)-AMP <=> AMP + Fumarate | cytoplasm | 4.3.2.2 | DV53_RS08310 or WP_000893845.1 or WP_000893845.1 or DV53_RS08310 | -
adenylosuccinate lyase | (S)-2-[5-Amino-1-(5-phospho-D-ribosyl)imidazole-4-carboxamido]succinate <=> 5-Amino-1-(5-Phospho-D-ribosyl)imidazole-4-carboxamide + Fumarate | cytoplasm | 4.3.2.2 | WP_000893845.1 or DV53_RS08310 or DV53_RS08310 or WP_000893845.1 | -
Phosphoribosylaminoimidazolecarboxamide Formyltransferase | 10-Formyltetrahydrofolate + 5-Amino-1-(5-Phospho-D-ribosyl)imidazole-4-carboxamide <=> 5-Formamido-1-(5-phospho-D-ribosyl)imidazole-4-carboxamide + 5,6,7,8-Tetrahydrofolate | cytoplasm | 2.1.2.3 | - | -
IMP Cyclohydrolase | H2O + IMP <=> 5-Formamido-1-(5-phospho-D-ribosyl)imidazole-4-carboxamide | cytoplasm | 2.1.2.3, 3.5.4.10 | - | -
Glutamine Phosphoribosyldiphosphate Amidotransferase | L-glutamine + H2O + 5-Phospho-alpha-D-ribose 1-diphosphate => L-glutamate + Diphosphate + 5-Phospho-beta-D-ribosylamine | cytoplasm | 2.4.2.14 | WP_000789856.1 or DV53_RS09190 | -
phosphoribosylglycinamide synthetase | ATP + Glycine + 5-Phospho-beta-D-ribosylamine => ADP + N1-(5-Phospho-D-ribosyl)glycinamide + H+ + phosphate | cytoplasm | 6.3.4.13 | 992059.3.1346.peg | -
phosphoribosylglycinamide formyltransferase, irreversible | 10-Formyltetrahydrofolate + N1-(5-Phospho-D-ribosyl)glycinamide => N2-Formyl-N1-(5-phospho-D-ribosyl)glycinamide + H+ + 5,6,7,8-Tetrahydrofolate | cytoplasm | 2.1.2.2 | - | -
Phosphoribosylformylglycinamidine Synthase | ATP + N2-Formyl-N1-(5-phospho-D-ribosyl)glycinamide + L-glutamine + H2O => ADP + 2-(Formamido)-N1-(5-phospho-D-ribosyl)acetamidine + L-glutamate + H+ + phosphate | cytoplasm | 6.3.5.3 | - | -
phosphoribosylaminoimidazole synthase | ATP + 2-(Formamido)-N1-(5-phospho-D-ribosyl)acetamidine => ADP + 5-amino-1-(5-phospho-D-ribosyl)imidazole + 2 H+ + phosphate | cytoplasm | 6.3.3.1 | 992059.3.1233_11.peg | -
Phosphoribosylaminoimidazole carboxylase | 5-amino-1-(5-phospho-D-ribosyl)imidazole + ATP + Bicarbonate => 5-amino-1-(5-phospho-D-ribosyl)imidazole-4-carboxylate + ADP + H+ + phosphate | cytoplasm | 4.1.1.21 | - | -
phosphoribosylaminoimidazolesuccinocarboxamide synthase | 5-amino-1-(5-phospho-D-ribosyl)imidazole-4-carboxylate + L-aspartate + ATP => (S)-2-[5-Amino-1-(5-phospho-D-ribosyl)imidazole-4-carboxamido]succinate + ADP + H+ + phosphate | cytoplasm | 6.3.2.6 | - | -

Genes: DV53_RS08310, WP_000893845.1, WP_000789856.1, DV53_RS09190, 992059.3.1346.peg, 992059.3.1233_11.peg

Subsystem: Purine synthesis